G_Phenylalanine, tyrosine and tryptophan biosynthesis in an organism or community that the file does not name
Subsystem of H. lacustris strain haep (asaldivar93/haematococcus_lacustris), a genome-scale metabolic model of an organism or community that the file does not name. It holds 6 reactions and 5 genes.

- D-Erythrose 4-phosphate + H2O + Phosphoenolpyruvate => 2-Dehydro-3-deoxy-D-arabino-heptonate 7-phosphate + Phosphate in the chloroplast. 3-deoxy-7-phosphoheptulonate synthase (EC 2.5.1.54), encoded by KAL6752748.1.
- ATP + L-Phenylalanine + tRNA(Phe) => AMP + H+ + L-Phenylalanyl-tRNA(Phe) + Diphosphate in the mitochondrion. phenylalanine---tRNA ligase, encoded by KAL6762004.1.
- L-Glutamate + Phenylpyruvate <=> 2-Oxoglutarate + L-Phenylalanine in the chloroplast. L-Phenylalanine:2-oxoglutarate aminotransferase, chloroplast (EC 2.6.1.1, 2.6.1.5, 2.6.1.57), encoded by KAL6757159.1.
- 3-(4-Hydroxyphenyl)pyruvate + L-Glutamate <=> 2-Oxoglutarate + L-Tyrosine in the chloroplast. tyrosine transaminase, chloroplast (EC 2.6.1.1, 2.6.1.5, 2.6.1.57), encoded by KAL6757159.1.
- NAD+ + Prephenate => 3-(4-Hydroxyphenyl)pyruvate + CO2 + NADH in the chloroplast. Prephenate:NAD+ oxidoreductase(decarboxylating), encoded by KAL6764777.1.
- N-(5-Phospho-D-ribosyl)anthranilate <=> 1-(2-Carboxyphenylamino)-1-deoxy-D-ribulose 5-phosphate in the chloroplast. phosphoribosylanthranilate isomerase (EC 5.3.1.24), encoded by KAL6749425.1.

Genes: KAL6752748.1, KAL6762004.1, KAL6757159.1, KAL6764777.1, KAL6749425.1